salmonella (danielhyduke/cobrapy): Nitrogen Metabolism
Organism: Salmonella enterica subsp. enterica serovar Typhimurium str. LT2
9 reactions and 15 genes.

1. allantoinase, EC 3.5.2.5
   Allantoin + H2O => H + Allantoate  (cytoplasm)
   Genes: allB [STM0523]

2. NADHflavorubredoxin oxidoreductase, EC 1.7.1.14
   Nicotinamide-adenine-dinucleotide--reduced + H + 2 Nitric-oxide => Nitrous-oxide + Nicotinamide-adenine-dinucleotide + H2O  (cytoplasm)
   Genes: STM2840 and ygbD [STM2841]

3. Nitrate reductase Ubiquinol 8
   Ubiquinol-8 [cytoplasm] + Nitrate [periplasm] => H2O [periplasm] + Ubiquinone-8 [cytoplasm] + Nitrite [periplasm]
   Genes: napB [STM2256] and napA [STM2259] and napC [STM2255] and napG [STM2258] and napH [STM2257]

4. nitrite Reductase Ubiquinole 8 periplasm
   3 Ubiquinol-8 [cytoplasm] + Nitrite [periplasm] + 2 H [periplasm] => 2 H2O [periplasm] + Ammonium [periplasm] + 3 Ubiquinone-8 [cytoplasm]
   Genes: nrfA [STM4277] and nrfB [STM4278.S] and nrfC [STM4279] and nrfD [STM4280]

5. nitrite Reductase Menaquinole 8 periplasm
   3 Menaquinol-8 [cytoplasm] + 2 H [periplasm] + Nitrite [periplasm] => 2 H2O [periplasm] + Ammonium [periplasm] + 3 Menaquinone-8 [cytoplasm]
   Genes: nrfA [STM4277] and nrfB [STM4278.S] and nrfC [STM4279] and nrfD [STM4280]

6. Nitrate reductase Menaquinol 8  periplasm, EC 1.7.99.4
   Nitrate [periplasm] + Menaquinol-8 [cytoplasm] => H2O [periplasm] + Menaquinone-8 [cytoplasm] + Nitrite [periplasm]
   Genes: napC [STM2255] and napB [STM2256] and napA [STM2259] and napD [STM2260]

7. nitric oxide dioxygenase, EC 1.14.12.17
   2 O2 + 2 Nitric-oxide + Nicotinamide-adenine-dinucleotide--reduced => Nicotinamide-adenine-dinucleotide + 2 Nitrate + H  (cytoplasm)
   Genes: hmpA [STM2556]

8. nitric oxide dioxygenase, EC 1.14.12.17
   Nicotinamide-adenine-dinucleotide-phosphate--reduced + 2 Nitric-oxide + 2 O2 => Nicotinamide-adenine-dinucleotide-phosphate + 2 Nitrate + H  (cytoplasm)
   Genes: hmpA [STM2556]

9. Ureidoglycolate hydrolase, EC 3.5.1.116, 3.5.3.19
   H2O + --Ureidoglycolate + 2 H => CO2 + 2 Ammonium + Glyoxylate  (cytoplasm)
   Genes: allA [STM0515]

Genes: allB, STM2840, ygbD, napB, napA, napC, napG, napH, napD, hmpA, nrfA, nrfB, nrfC, nrfD, allA